Citric Acid Cycle in Achromobacter xylosoxidans
Subsystem of Achromobacter xylosoxidans GCA_023703405.1 (cristalzucsd/Achromobacter_xylosoxidans), a genome-scale metabolic model of Achromobacter xylosoxidans. It holds 11 reactions and 23 genes.
The model file names no subsystems; reactions are grouped by the subsystem or pathway that their identifiers have in BiGG, VMH, KEGG or MetaCyc, so a group may be only a fragment of its pathway.

1. Fumarate reductase, EC 1.3.99.1
   Fumarate + 2-Demethylmenaquinol 8 => 2-Demethylmenaquinone 8 + Succinate  (cytoplasm)
   Genes: G_MCM2575036__46__1 or G_MCM2572105__46__1 or G_MCM2572105__46__1

2. Succinyl-CoA synthetase (ADP-forming), EC 6.2.1.5
   ATP + Succinate + CoA <=> ADP + Phosphate + Succinyl-CoA  (cytoplasm)
   Genes: G_MCM2571418__46__1 and G_MCM2571419__46__1

3. Fumarase, EC 4.2.1.2
   Fumarate + H2O <=> L-Malate  (cytoplasm)
   Genes: G_MCM2571246__46__1 or G_MCM2571246__46__1 or G_MCM2571246__46__1

4. Malate dehydrogenase, EC 1.1.1.37, 1.1.1.299
   NAD+ + L-Malate <=> H+ + Oxaloacetate + NADH  (cytoplasm)
   Genes: G_MCM2574497__46__1 or G_MCM2571180__46__1 or G_MCM2575256__46__1 or G_MCM2573413__46__1

5. Citrate synthase, EC 2.3.3.16, 2.3.3.1, 2.3.3.3
   Acetyl-CoA + H2O + Oxaloacetate => H+ + Citrate + CoA  (cytoplasm)
   Genes: G_MCM2571173__46__1

6. Aconitase (half-reaction A, Citrate hydro-lyase), EC 4.2.1.3
   Citrate <=> H2O + Cis-Aconitate  (cytoplasm)
   Genes: G_MCM2572033__46__1 or G_MCM2575223__46__1 or G_MCM2570356__46__1

7. Aconitase (half-reaction B, Isocitrate hydro-lyase), EC 4.2.1.3
   H2O + Cis-Aconitate <=> Isocitrate  (cytoplasm)
   Genes: G_MCM2572033__46__1 or G_MCM2575223__46__1 or G_MCM2570356__46__1

8. Isocitrate dehydrogenase (NADP), EC 1.1.1.42
   NADP+ + Isocitrate <=> 2-Oxoglutarate + NADPH + CO2  (cytoplasm)
   Genes: G_MCM2572368__46__1 or G_MCM2570011__46__1

9. 2-Oxogluterate dehydrogenase, EC 1.2.1.52, 2.3.1.61, 1.8.1.4, 1.2.4.2
   2-Oxoglutarate + NAD+ + CoA => NADH + CO2 + Succinyl-CoA  (cytoplasm)
   Genes: G_MCM2571162__46__1 or G_MCM2571161__46__1 or (G_MCM2571160__46__1 and G_MCM2570776__46__1 and G_MCM2570827__46__1 and G_MCM2571741__46__1 and G_MCM2574745__46__1)

10. Malate oxidase, EC 1.1.5.4
   O2 + L-Malate => Hydrogen peroxide + Oxaloacetate  (cytoplasm)
   Genes: G_MCM2572311__46__1

11. Malate dehydrogenase (ubiquinone 8 as acceptor)
   L-Malate + Ubiquinone-8 => Ubiquinol-8 + Oxaloacetate  (cytoplasm)
   Genes: G_MCM2572311__46__1

Genes: G_MCM2571173__46__1, G_MCM2572368__46__1, G_MCM2570011__46__1, G_MCM2575036__46__1, G_MCM2572105__46__1, G_MCM2574497__46__1, G_MCM2571180__46__1, G_MCM2575256__46__1, G_MCM2573413__46__1, G_MCM2571162__46__1, G_MCM2571161__46__1, G_MCM2571160__46__1, G_MCM2570776__46__1, G_MCM2570827__46__1, G_MCM2571741__46__1, G_MCM2574745__46__1, G_MCM2571418__46__1, G_MCM2571419__46__1, G_MCM2572033__46__1, G_MCM2575223__46__1, G_MCM2570356__46__1, G_MCM2571246__46__1, G_MCM2572311__46__1